# Pyrimidine metabolism - Candidatus Carsonella ruddii PV
KEGG pathway crp00240
Organism: Candidatus Carsonella ruddii PV (Prokaryotes > Bacteria > other Gammaproteobacteria > Carsonella)
The steps and any description are KEGG's general ones. This genome's genes are matched to them by orthology.
Class: Metabolism > Nucleotide metabolism

[Reactions]
  L-Glutamine => Carbamoyl phosphate. 2 ATP + L-Glutamine + HCO3- + H2O <=> 2 ADP + Orthophosphate + L-Glutamate + Carbamoyl phosphate (R00575, EC 6.3.5.5). Catalysed by carbamoyl-phosphate synthase large subunit: CRP_067; carbamoyl-phosphate synthase small subunit: CRP_066.
  UDP => dUDP. dUDP + Thioredoxin disulfide + H2O <=> Thioredoxin + UDP (R02018, EC 1.17.4.1). Catalysed by ribonucleoside-diphosphate reductase alpha chain: CRP_014.
  CDP => dCDP. dCDP + Thioredoxin disulfide + H2O <=> Thioredoxin + CDP (R02024, EC 1.17.4.1). Catalysed by ribonucleoside-diphosphate reductase alpha chain: CRP_014.
